Glutathione metabolism in Campylobacter coli LMG 23342
Subsystem of AGORA2 Campylobacter coli LMG 23342, a genome-scale metabolic model of Campylobacter coli LMG 23342, version 2.01. It holds 7 reactions and 5 genes.

1. (5-L-Glutamyl)-L-amino-acid 5-glutamyltransferase (cyclizing) (AAGT)
   L-gamma-Glutamyl-L-amino acid <=> 5-oxoprolinate + L-2-Amino acid  (cytosol)
   Genes: WP_002830947.1

2. Alanyl Aminopeptidase (Cys-Gly) (AMPTASECG), EC 3.4.11.1, 3.4.11.2, 3.4.11.23, 3.4.13.-, 3.4.13.18
   L-cysteinylglycine + H2O => L-cysteine + Glycine  (cytosol)
   Genes: CCO78_RS02510 or CCO78_RS01270 or CCO78_RS07830

3. Gamma-Glutamylcysteine Synthetase (GLUCYS), EC 6.3.2.2
   ATP + L-cysteine + L-glutamate => ADP + gamma-L-Glutamyl-L-cysteine + H+ + phosphate  (cytosol)

4. Glutathione Synthetase (GTHS), EC 6.3.2.3
   ATP + gamma-L-Glutamyl-L-cysteine + Glycine => ADP + Reduced glutathione + H+ + phosphate  (cytosol)

5. (5-L-Glutamyl)-L-Amino-Acid 5-Glutamyltransferase (Cyclizing) (r0568), EC 2.3.2.4
   gamma-L-Glutamyl-L-cysteine => 5-oxoprolinate + L-cysteine  (cytosol)
   Genes: WP_002830947.1

6. Gamma-glutamyltransferase (GGTA), EC 2.3.2.2
   L-cysteinylglycine + L-glutamate => Reduced glutathione + H2O  (cytosol)

7. trypanothione:hydroperoxide oxidoreductase (TPTHOR)
   N1,N8-Bis(glutathionyl)spermidine + Hydroperoxide <=> H2O + ROH + Trypanothione disulfide  (cytosol)
   Genes: WP_002833091.1